Pathway: Valine, leucine and isoleucine degradation - Chlamydia trachomatis RC-J/943
KEGG pathway ctcj00280
Organism: Chlamydia trachomatis RC-J/943 (Prokaryotes > Bacteria > Chlamydiota > Chlamydia)
The steps and any description are KEGG's general ones. This genome's genes are matched to them by orthology.
Class: Metabolism > Amino acid metabolism

Reactions
4-Methyl-2-oxopentanoate + Thiamin diphosphate => 3-Methyl-1-hydroxybutyl-ThPP. 4-Methyl-2-oxopentanoate + Thiamin diphosphate <=> 3-Methyl-1-hydroxybutyl-ThPP + CO2 (R07601, EC 1.2.4.4). Catalysed by 2-oxoisovalerate dehydrogenase E1 component: CTRC943_01760.
3-Methyl-1-hydroxybutyl-ThPP + Enzyme N6-(lipoyl)lysine <=> [Dihydrolipoyllysine-residue (2-methylpropanoyl)transferase] S-(3-methylbutanoyl)dihydrolipoyllysine + Thiamin diphosphate (R07602, EC 1.2.4.4). Catalysed by 2-oxoisovalerate dehydrogenase E1 component: CTRC943_01760.
Enzyme N6-(dihydrolipoyl)lysine => Enzyme N6-(lipoyl)lysine. Enzyme N6-(dihydrolipoyl)lysine + NAD+ <=> Enzyme N6-(lipoyl)lysine + NADH + H+ (R07618, EC 1.8.1.4). Catalysed by dihydrolipoyl dehydrogenase: CTRC943_02920.
L-Leucine <=> 4-Methyl-2-oxopentanoate. L-Leucine + H2O + NAD+ <=> 4-Methyl-2-oxopentanoate + Ammonia + NADH + H+ (R01088, EC 1.4.1.9). Catalysed by leucine dehydrogenase: CTRC943_04095.
3-Methyl-2-oxobutanoic acid + Thiamin diphosphate => 2-Methyl-1-hydroxypropyl-ThPP. 3-Methyl-2-oxobutanoic acid + Thiamin diphosphate <=> 2-Methyl-1-hydroxypropyl-ThPP + CO2 (R07599, EC 1.2.4.4). Catalysed by 2-oxoisovalerate dehydrogenase E1 component: CTRC943_01760.
2-Methyl-1-hydroxypropyl-ThPP + Enzyme N6-(lipoyl)lysine <=> [Dihydrolipoyllysine-residue (2-methylpropanoyl)transferase] S-(2-methylpropanoyl)dihydrolipoyllysine + Thiamin diphosphate (R07600, EC 1.2.4.4). Catalysed by 2-oxoisovalerate dehydrogenase E1 component: CTRC943_01760.
(S)-3-Methyl-2-oxopentanoic acid + Thiamin diphosphate => 2-Methyl-1-hydroxybutyl-ThPP. (S)-3-Methyl-2-oxopentanoic acid + Thiamin diphosphate <=> 2-Methyl-1-hydroxybutyl-ThPP + CO2 (R07603, EC 1.2.4.4). Catalysed by 2-oxoisovalerate dehydrogenase E1 component: CTRC943_01760.
Enzyme N6-(lipoyl)lysine + 2-Methyl-1-hydroxybutyl-ThPP => [Dihydrolipoyllysine-residue (2-methylpropanoyl)transferase] S-(2-methylbutanoyl)dihydrolipoyllysine + Thiamin diphosphate. 2-Methyl-1-hydroxybutyl-ThPP + Enzyme N6-(lipoyl)lysine <=> [Dihydrolipoyllysine-residue (2-methylpropanoyl)transferase] S-(2-methylbutanoyl)dihydrolipoyllysine + Thiamin diphosphate (R07604, EC 1.2.4.4). Catalysed by 2-oxoisovalerate dehydrogenase E1 component: CTRC943_01760.
L-Valine <=> 3-Methyl-2-oxobutanoic acid. L-Valine + H2O + NAD+ <=> 3-Methyl-2-oxobutanoic acid + Ammonia + NADH + H+ (R01434, EC 1.4.1.9). Catalysed by leucine dehydrogenase: CTRC943_04095.
